Lipopolysaccharide biosynthesis in Porphyromonas gingivalis
Subsystem of 837.134 (emmamglass/reconstructor), a genome-scale metabolic model of Porphyromonas gingivalis. It holds 14 reactions and 15 genes.
The model file names no subsystems; reactions are grouped by the subsystem or pathway that their identifiers have in BiGG, VMH, KEGG or MetaCyc, so a group may be only a fragment of its pathway.
The model names genes by KEGG entries, such as pgi:PG_1778. These are probably homologs, not this organism's own genes.

1. Udp-2,3-Diacylglucosamine Pyrophosphatase (rxn20046_c), EC 3.6.1.54
   UDP-2,3-bis(3-hydroxytetradecanoyl)glucosamine + H2O → Lipid X + 2 H+ + UMP  (cytosol)
   Genes: pgi:PG_1778

2. Udp-2,3-Bis(3-Hydroxytetradecanoyl)Glucosamine:2,3-Bis-(3-Hydroxytetradecanoyl)-Alpha-D-Glucosaminyl-1-Phosphate 2,3-Bis(3-Hydroxytetradecanoyl)-Glucosaminyltransferase (rxn03159_c), EC 2.4.1.182
   UDP-2,3-bis(3-hydroxytetradecanoyl)glucosamine + Lipid X ⇌ Lipid A disaccharide + UDP  (cytosol)
   Genes: pgi:PG_2162 or bacc:BRDCF_p905

3. Lipid-A 4'-Kinase (rxn27286_c), EC 2.7.1.130
   ATP + Lipid A disaccharide ⇌ ADP + Lipid IV(A) + H+  (cytosol)
   Genes: pgi:PG_0638

4. Cmp-3-Deoxy-D-Manno-Oct-2-Ulosonate:Lipid Iva 3-Deoxy-D-Manno-Oct-2-Ulosonate Transferase (rxn03182_c), EC 2.4.99.12
   CMP-KDO + Lipid IV(A) ⇌ KDO-lipid IV(A) + CMP + H+  (cytosol)
   Genes: pgi:PG_1565

5. Cmp-3-Deoxy-D-Manno-Oct-2-Ulosonate:(Kdo)-Lipid Iva 3-Deoxy-D-Manno-Oct-2-Ulosonate Transferase (rxn03439_c), EC 2.4.99.13
   CMP-KDO + KDO-lipid IV(A) ⇌ kdo2-lipid iva + CMP + H+  (cytosol)
   Genes: pgi:PG_1565

6. LAUROYLACYLTRAN-RXN (rxn20026_c), EC 2.3.1.-, 2.3.1.241
   kdo2-lipid iva + Dodecanoyl-ACP ⇌ Lauroyl-KDO2-lipid IV(A) + ACP  (cytosol)
   Genes: pgi:PG_2222

7. Endotoxin Synthesis (myristoyl transferase) (rxn06848_c), EC 2.3.1.-
   kdo2-lipid a + ACP ⇌ Lauroyl-KDO2-lipid IV(A) + Myristoyl-ACP  (cytosol)
   Genes: btrh:F543_17070

8. (R)-3-Hydroxytetradecanoly-[Acyl-Carrier-Protein]:Udp-N-Acetyl-Glucosamine 3-O-(3-Hydroxytetradecanoyl)Transferase (rxn06729_c), EC 2.3.1.129
   UDP-N-acetylglucosamine + H+ + HMA ⇌ UDP-3-O-(beta-hydroxymyristoyl)-N-acetylglucosamine + ACP  (cytosol)
   Genes: pgn:PGN_2018

9. LpxC deacetylase (rxn31098_c), EC 3.5.1.108
   H2O + UDP-3-O-(beta-hydroxymyristoyl)-N-acetylglucosamine ⇌ Acetate + UDP-3-O-(beta-hydroxymyristoyl)-D-glucosamine  (cytosol)
   Genes: pgi:PG_0071

10. (3R)-3-Hydroxymyristoyl-[Acyl-Carrier Protein]:Udp-3-O-[(3R)-3-Hydroxymyristoyl]-Alpha-D-Glucosamine N-Acetyltransferase (rxn06723_c), EC 2.3.1.191
   UDP-2,3-bis(3-hydroxytetradecanoyl)glucosamine + ACP ⇌ UDP-3-O-(beta-hydroxymyristoyl)-D-glucosamine + HMA  (cytosol)
   Genes: pgi:PG_0072

11. Atp:(Kdo)-Lipid Iva 3-Deoxy-Alpha-D-Manno-Oct-2-Ulopyranose 4-Phosphotransferase (rxn21639_c), EC 2.7.1.166
   ATP + KDO-lipid IV(A) ⇌ 4-O-Phospho-alpha-Kdo-(2->6)-lipid IVA + ADP + H+  (cytosol)
   Genes: pace:A6070_05095

12. 2-Dehydro-3-deoxy-D-octonate-8-phosphate (rxn32365_c), EC 2.5.1.55, 4.1.2.16
   H2O + Phosphoenolpyruvate + D-Arabinose5-phosphate → 3-Deoxy-D-manno-octulosonate8-phosphate + Phosphate  (cytosol)
   Genes: pgi:PG_1743

13. 3-Deoxy-Manno-Octulosonate-8-Phosphatase (rxn32076_c), EC 3.1.3.45
   H2O + 3-Deoxy-D-manno-octulosonate8-phosphate → Phosphate + KDO  (cytosol)
   Genes: pgi:PG_0658

14. CTP:3-deoxy-D-manno-octulosonate cytidylyltransferase (rxn02405_c), EC 2.7.7.38
   KDO + CTP → CMP-KDO + PPi + H+  (cytosol)
   Genes: lyj:FKV23_08795 or pgi:PG_1815

Genes: pgi:PG_0638, pgi:PG_1778, pgi:PG_1565, pgi:PG_2162, bacc:BRDCF_p905, pgi:PG_2222, pgi:PG_1743, pace:A6070_05095, lyj:FKV23_08795, pgi:PG_1815, pgi:PG_0658, pgn:PGN_2018, pgi:PG_0072, btrh:F543_17070, pgi:PG_0071